Cardiolipin Biosynthesis CL(8:0/8:0/10:0/i-15:0) (SMP0345378)

Organism: Mus musculus
Category: Metabolite Pathway / Metabolic

Summary
Cardiolipin (CL) is an important component of the inner mitochondrial membrane where it constitutes about 20% of the total lipid composition. It is essential for the optimal function of numerous enzymes that are involved in mitochondrial energy metabolism (Wikipedia). Cardiolipin biosynthesis occurs mainly in the mitochondria, but there also exists an alternative synthesis route for CDP-diacylglycerol that takes place in the endoplasmic reticulum. This second route may supplement this pathway. All membrane-localized enzymes are coloured dark green in the image. First, dihydroxyacetone phosphate (or glycerone phosphate) from glycolysis is used by the cytosolic enzyme glycerol-3-phosphate dehydrogenase [NAD(+)] to synthesize sn-glycerol 3-phosphate. Second, the mitochondrial outer membrane enzyme glycerol-3-phosphate acyltransferase esterifies an acyl-group to the sn-1 position of sn-glycerol 3-phosphate to form 1-acyl-sn-glycerol 3-phosphate (lysophosphatidic acid or LPA). Third, the enzyme 1-acyl-sn-glycerol-3-phosphate acyltransferase converts LPA into phosphatidic acid (PA or 1,2-diacyl-sn-glycerol 3-phosphate) by esterifying an acyl-group to the sn-2 position of the glycerol backbone. PA is then transferred to the inner mitochondrial membrane to continue cardiolipin synthesis. Fourth, magnesium-dependent phosphatidate cytidylyltransferase catalyzes the conversion of PA into CDP-diacylglycerol. Fifth, CDP-diacylglycerol--glycerol-3-phosphate 3-phosphatidyltransferase synthesizes phosphatidylglycerophosphate (PGP). Sixth, phosphatidylglycerophosphatase and protein-tyrosine phosphatase dephosphorylates PGP to form phosphatidylglycerol (PG). Last, cardiolipin synthase catalyzes the synthesis of cardiolipin by transferring a phosphatidyl group from a second CDP-diacylglycerol to PG. It requires a divalent metal cation cofactor.

References
PMID 3027100, PMID 3755721, PMID 3015943, PMID 1721057, PMID 16682971, PMID 16141072